Aromatic Compounds Degradation, Nicotinic acid pathway in Coxiella like endosymbiont CRt
Subsystem of EMBL GEMs Coxiella like endosymbiont CRt, a genome-scale metabolic model of Coxiella like endosymbiont CRt. It holds 6 reactions.
The model file names no subsystems; reactions are grouped by the subsystem or pathway that their identifiers have in BiGG, VMH, KEGG or MetaCyc, so a group may be only a fragment of its pathway.

1. Nicotinic acid 6 Hydroxylase
   Nicotinate + 0.5 O2 → 6-Hydroxynicotinate  (cytosol)

2. 6 hydroxynicotinic acid monooxygenase, EC 1.14.13.114
   2 H+ + NADH + O2 + 6-Hydroxynicotinate → CO2 + H2O + NAD+ + 2,5-Dihydroxypyridine  (cytosol)

3. 2 5 dihydroxypyridine dioxygenase, EC 1.13.11.9
   O2 + 2,5-Dihydroxypyridine → H+ + N-Formyl maleamic acid  (cytosol)

4. N Formyl maleate deformylase, EC 3.5.1.106
   H2O + N-Formyl maleamic acid → Formate + H+ + Maleamate  (cytosol)

5. Pyrazinamidase, EC 3.5.1.107
   H2O + Maleamate → Ammonium + Maleate  (cytosol)

6. Maleate cis trans isomerase, EC 5.2.1.1
   Maleate ⇌ Fumarate  (cytosol)